Arabidopsis_lyrata_SEED_model (dengxiao01/model_contorl): One carbon pool by folate
Organism: Arabidopsis lyrata
14 reactions and 18 genes.
The model file names no subsystems; reactions are grouped by the subsystem or pathway that their identifiers have in BiGG, VMH, KEGG or MetaCyc, so a group may be only a fragment of its pathway.

reaction | equation | compartment | EC | gene rule | PMID
rxn00686_c0: 5,6,7,8-Tetrahydrofolate:NADP+ oxidoreductase | NADP + Tetrahydrofolate <-> NADPH + H+ + Dihydrofolate | cytosol_0 | 1.5.1.3 | 480800 or 899422 | -
rxn00686_m0: 5,6,7,8-Tetrahydrofolate:NADP+ oxidoreductase | NADP + Tetrahydrofolate <-> NADPH + H+ + Dihydrofolate | mitochondria_0 | 1.5.1.3 | 480800 or 899422 | -
rxn00690_c0: Formate:tetrahydrofolate ligase (ADP-forming) | ATP + Formate + Tetrahydrofolate <-> ADP + Phosphate + 10-Formyltetrahydrofolate | cytosol_0 | 6.3.4.3 | 474176 | -
rxn01211_c0: 5,10-Methenyltetrahydrofolate 5-hydrolase(decyclizing) | H2O + 5-10-Methenyltetrahydrofolate <-> H+ + 10-Formyltetrahydrofolate | cytosol_0 | 3.5.4.9 | 490506 or 482876 or 478591 or 490507 | -
rxn00907_d0: 5,10-methylenetetrahydrofolate:NADP+ oxidoreductase | NADP + 5-10-Methylenetetrahydrofolate <-> NADPH + 5-10-Methenyltetrahydrofolate | stroma_0 | 1.5.1.5 | 490506 or 482876 or 478591 or 490507 | -
rxn01211_d0: 5,10-Methenyltetrahydrofolate 5-hydrolase(decyclizing) | H2O + 5-10-Methenyltetrahydrofolate <-> H+ + 10-Formyltetrahydrofolate | stroma_0 | 3.5.4.9 | 490506 or 482876 or 478591 or 490507 | -
rxn01652_d0: S Aminomethyldihydrolipoylprotein 6S tetrahydrofolate aminomethyltransferase ammonia forming d0 | H2O + 5-10-Methenyltetrahydrofolate <-> H+ + 5-Formyltetrahydrofolate | stroma_0 | 2.1.2.10 | 922779 or 489509 or 947030 or 490821 or 493523 or 491471 or 472436 | -
rxn00907_m0: 5,10-methylenetetrahydrofolate:NADP+ oxidoreductase | NADP + 5-10-Methylenetetrahydrofolate <-> NADPH + 5-10-Methenyltetrahydrofolate | mitochondria_0 | 1.5.1.5 | 490506 or 482876 or 478591 or 490507 | -
rxn01211_m0: 5,10-Methenyltetrahydrofolate 5-hydrolase(decyclizing) | H2O + 5-10-Methenyltetrahydrofolate <-> H+ + 10-Formyltetrahydrofolate | mitochondria_0 | 3.5.4.9 | 490506 or 482876 or 478591 or 490507 | -
rxn01652_m0: S Aminomethyldihydrolipoylprotein 6S tetrahydrofolate aminomethyltransferase ammonia forming m0 | H2O + 5-10-Methenyltetrahydrofolate <-> H+ + 5-Formyltetrahydrofolate | mitochondria_0 | 2.1.2.10 | 922779 or 489509 or 947030 or 490821 or 493523 or 491471 or 472436 | -
rxn01653_m0: 5-Formyltetrahydrofolate cyclo-ligase (ADP-forming) | ATP + 5-Formyltetrahydrofolate -> ADP + Phosphate + 5-10-Methenyltetrahydrofolate | mitochondria_0 | 6.3.3.2 | 488121 | -
rxn04954_c0: 5-methyltetrahydrofolate:NAD+ oxidoreductase | NAD + 5-Methyltetrahydrofolate <-> NADH + H+ + 5-10-Methylenetetrahydrofolate | cytosol_0 | 1.5.1.20 | 483539 or 486463 or 346222 | -
rxn00907_c0: 5,10-methylenetetrahydrofolate:NADP+ oxidoreductase | NADP + 5-10-Methylenetetrahydrofolate <-> NADPH + 5-10-Methenyltetrahydrofolate | cytosol_0 | 1.5.1.5 | 490506 or 482876 or 478591 or 490507 | -
rxn01652_c0: S Aminomethyldihydrolipoylprotein 6S tetrahydrofolate aminomethyltransferase ammonia forming | H2O + 5-10-Methenyltetrahydrofolate <-> H+ + 5-Formyltetrahydrofolate | cytosol_0 | 2.1.2.10 | 922779 or 489509 or 947030 or 490821 or 493523 or 491471 or 472436 | -